Selenocompound metabolism - Campylobacter lari CCUG 22395
KEGG pathway clq00450
Organism: Campylobacter lari CCUG 22395 (Prokaryotes > Bacteria > Campylobacterota > Campylobacter)
Derived from the reference map by orthology, which does not show that the pathway is active here.
Class: Metabolism > Metabolism of other amino acids

## Reactions
* Hydrogen selenide => Selenophosphoric acid. ATP + Hydrogen selenide + H2O <=> AMP + Selenophosphoric acid + Orthophosphate (R03595, EC 2.7.9.3). Catalysed by selenide, water dikinase: selD (UPTC4110_0358).
* L-Seryl-tRNA(Sec) + Selenophosphoric acid => L-Selenocysteinyl-tRNA(Sec). L-Seryl-tRNA(Sec) + Selenophosphoric acid <=> L-Selenocysteinyl-tRNA(Sec) + Orthophosphate (R08219, EC 2.9.1.1). Catalysed by L-seryl-tRNA(Ser) seleniumtransferase: selA (UPTC4110_1272).
* Selenate => Adenylyl selenate. ATP + Selenate <=> Diphosphate + Adenylyl selenate (R04929, EC 2.7.7.4). Catalysed by sulfate adenylyltransferase: sat (UPTC4110_0245).
* L-Selenocystathionine => Selenohomocysteine. L-Selenocystathionine + H2O <=> Selenohomocysteine + Ammonia + Pyruvate (R04941, EC 4.4.1.13). Catalysed by cysteine-S-conjugate beta-lyase: metC (UPTC4110_0286).
* L-Selenomethionine => Selenomethionyl-tRNA(Met). ATP + L-Selenomethionine + tRNA(Met) <=> AMP + Diphosphate + Selenomethionyl-tRNA(Met) (R04773, EC 6.1.1.10). Catalysed by methionyl-tRNA synthetase: metS (UPTC4110_0742).
* Selenite => Hydrogen selenide. Hydrogen selenide + 3 NADP+ + 3 H2O <=> Selenite + 3 NADPH + 5 H+ (R03596, EC 1.8.1.9). Catalysed by thioredoxin reductase (NADPH): UPTC4110_0899, trxB (UPTC4110_1389).
* Methylselenic acid => Methaneselenol. 2 NADPH + 2 H+ + Methylselenic acid <=> 2 NADP+ + 2 H2O + Methaneselenol (R09372, EC 1.8.1.9). Catalysed by thioredoxin reductase (NADPH): UPTC4110_0899, trxB.
